One subsystem of AGORA2 Enterococcus faecalis ATCC 4200, a genome-scale metabolic model of Enterococcus faecalis ATCC 4200, version 2.01: 4 reactions and 8 genes.

1. Adenine Phosphoribosyltransferase, EC 2.4.2.7, 2.4.2.8
   Adenine + 5-Phospho-alpha-D-ribose 1-diphosphate → AMP + Diphosphate  (cytosol)
   Genes: WP_002357441.1 or EFDG_RS18390
   Rhea 16612; KEGG R00190; MetaNetX MNXR95482

2. Guanine Phosphoribosyltransferase, EC 2.4.2.22, 2.4.2.7, 2.4.2.8
   Guanine + 5-Phospho-alpha-D-ribose 1-diphosphate → GMP + Diphosphate  (cytosol)
   Genes: EFDG_RS0105515 or WP_002356260.1
   Rhea 25427; KEGG R01229; MetaNetX MNXR100409

3. Hypoxanthine Phosphoribosyltransferase (Hypoxanthine), EC 2.4.2.8
   Hypoxanthine + 5-Phospho-alpha-D-ribose 1-diphosphate → IMP + Diphosphate  (cytosol)
   Genes: EFDG_RS0105515 or WP_002356260.1
   Rhea 17976; KEGG R01132; MetaNetX MNXR100752

4. uracil phosphoribosyltransferase, EC 2.4.2.9
   5-Phospho-alpha-D-ribose 1-diphosphate + uracil → Diphosphate + UMP  (cytosol)
   Genes: EFDG_RS18550 and (EFDG_RS07180 or WP_002356624.1 or EFDG_RS18550 or WP_002362945.1)
   KEGG R00966; MetaNetX MNXR105142

Subsystem: Nucleotide salvage pathway